One subsystem of AGORA2 Cutibacterium acnes HL045PA1, a genome-scale metabolic model of Cutibacterium acnes HL045PA1, version 2.01: 11 reactions and 12 genes.

reaction | equation | compartment | EC | gene rule | PMID
adenylsuccinate lyase | N6-(1,2-Dicarboxyethyl)-AMP ⇌ AMP + Fumarate | cytosol | 4.3.2.2 | (WP_002519663.1 or HMPREF9566_RS10460) or (WP_002519663.1 or HMPREF9566_RS10460) | -
adenylosuccinate lyase | (S)-2-[5-Amino-1-(5-phospho-D-ribosyl)imidazole-4-carboxamido]succinate ⇌ 5-Amino-1-(5-Phospho-D-ribosyl)imidazole-4-carboxamide + Fumarate | cytosol | 4.3.2.2 | (WP_002519663.1 or HMPREF9566_RS10460) or (HMPREF9566_RS10460 or WP_002519663.1) | -
Phosphoribosylaminoimidazolecarboxamide Formyltransferase | 10-Formyltetrahydrofolate + 5-Amino-1-(5-Phospho-D-ribosyl)imidazole-4-carboxamide ⇌ 5-Formamido-1-(5-phospho-D-ribosyl)imidazole-4-carboxamide + 5,6,7,8-Tetrahydrofolate | cytosol | 2.1.2.3 | 765068.3.2396_12.peg | -
IMP Cyclohydrolase | H2O + IMP ⇌ 5-Formamido-1-(5-phospho-D-ribosyl)imidazole-4-carboxamide | cytosol | 2.1.2.3, 3.5.4.10 | 765068.3.2396_12.peg | -
Glutamine Phosphoribosyldiphosphate Amidotransferase | L-glutamine + H2O + 5-Phospho-alpha-D-ribose 1-diphosphate → L-glutamate + Diphosphate + 5-Phospho-beta-D-ribosylamine | cytosol | 2.4.2.14 | 765068.3.1083.peg | -
phosphoribosylglycinamide synthetase | ATP + Glycine + 5-Phospho-beta-D-ribosylamine → ADP + N1-(5-Phospho-D-ribosyl)glycinamide + H+ + phosphate | cytosol | 6.3.4.13 | 765068.3.215.peg | -
phosphoribosylglycinamide formyltransferase, irreversible | 10-Formyltetrahydrofolate + N1-(5-Phospho-D-ribosyl)glycinamide → N2-Formyl-N1-(5-phospho-D-ribosyl)glycinamide + H+ + 5,6,7,8-Tetrahydrofolate | cytosol | 2.1.2.2 | 765068.3.2395_3.peg | -
Phosphoribosylformylglycinamidine Synthase | ATP + N2-Formyl-N1-(5-phospho-D-ribosyl)glycinamide + L-glutamine + H2O → ADP + 2-(Formamido)-N1-(5-phospho-D-ribosyl)acetamidine + L-glutamate + H+ + phosphate | cytosol | 6.3.5.3 | 765068.3.1076_5.peg or 765068.3.221_6.peg | -
phosphoribosylaminoimidazole synthase | ATP + 2-(Formamido)-N1-(5-phospho-D-ribosyl)acetamidine → ADP + 5-amino-1-(5-phospho-D-ribosyl)imidazole + 2 H+ + phosphate | cytosol | 6.3.3.1 | 765068.3.1084_8.peg | -
Phosphoribosylaminoimidazole carboxylase | 5-amino-1-(5-phospho-D-ribosyl)imidazole + ATP + Bicarbonate → 5-amino-1-(5-phospho-D-ribosyl)imidazole-4-carboxylate + ADP + H+ + phosphate | cytosol | 4.1.1.21 | 765068.3.2446_9.peg or 765068.3.2447_22.peg | -
phosphoribosylaminoimidazolesuccinocarboxamide synthase | 5-amino-1-(5-phospho-D-ribosyl)imidazole-4-carboxylate + L-aspartate + ATP → (S)-2-[5-Amino-1-(5-phospho-D-ribosyl)imidazole-4-carboxamido]succinate + ADP + H+ + phosphate | cytosol | 6.3.2.6 | 765068.3.220_10.peg | -

Genes: WP_002519663.1, HMPREF9566_RS10460, 765068.3.2396_12.peg, 765068.3.2446_9.peg, 765068.3.2447_22.peg, 765068.3.2395_3.peg, 765068.3.1083.peg, 765068.3.215.peg, 765068.3.1084_8.peg, 765068.3.220_10.peg, 765068.3.1076_5.peg, 765068.3.221_6.peg

Subsystem: Purine synthesis